One subsystem of Gut microbiome atlas model msp_0344, a genome-scale metabolic model of [Anaerotruncus] sp. CAG:390 (metagenomic species pangenome msp_0344): 3 reactions.
The model file names no subsystems; reactions are grouped by the subsystem or pathway that their identifiers have in BiGG, VMH, KEGG or MetaCyc, so a group may be only a fragment of its pathway.

reaction | equation | compartment | EC | gene rule | PMID
5-Dehydro-4-deoxy-D-glucarate tartronate-semialdehyde-lyase | 5-Dehydro-4-deoxy-D-glucarate <=> Pyruvate + Tartronate semialdehyde | cytosol | 4.1.2.20 | - | -
rxn02346 | Pyruvate + Tartronate semialdehyde <=> 2-Dehydro-3-deoxy-D-glucarate | cytosol | 4.1.2.20 | - | -
rxn07489 | H2O + L-Galactose 1-phosphate => Phosphate + H+ + L-Galactose | cytosol | 3.1.3.- | - | -

Subsystem: Ascorbate and aldarate metabolism